Lysine metabolism in Escherichia coli 53638
Subsystem of AGORA2 Escherichia coli 53638, a genome-scale metabolic model of Escherichia coli 53638, version 2.01. It holds 22 reactions and 24 genes.

1. Lysine biosynthesis AAA pathway 2/AcetylCoA to Lysine
   N2-Acetyl-L-aminoadipyl-delta-phosphate + NADPH → N2-Acetyl-L-aminoadipate semialdehyde + NADP+ + phosphate  (cytosol)
   Genes: WP_000799956.1 or EC53638_RS12165

2. Acetyl-L,L-diaminopimelate aminotransferase, EC 2.6.1.-
   2-Oxoglutarate + N6-Acetyl-LL-2,6-diaminoheptanedioate ⇌ N Acetyl L 2 amino 6 oxopimelate + L-glutamate  (cytosol)
   Genes: 344610.7.249.peg

3. 5-aminopentanoate:2-oxoglutarate aminotransferase, EC 2.6.1.48
   5-Aminopentanoate + 2-Oxoglutarate ⇌ L-glutamate + 5-Oxopentanoate  (cytosol)

4. succinyldiaminopimelate transaminase, EC 2.6.1.17
   2-Oxoglutarate + N-Succinyl-LL-2,6-diaminoheptanedioate ⇌ L-glutamate + N-Succinyl-2-L-amino-6-oxoheptanedioate  (cytosol)
   Genes: 344610.7.2881_8.peg

5. glutarate-semialdehyde:NAD+ oxidoreductase, EC 1.2.1.20
   H2O + NAD+ + 5-Oxopentanoate ⇌ Glutarate + 2 H+ + NADH  (cytosol)

6. glutaryl-CoA synthetase, EC 6.2.1.6
   ATP + CoA + Glutarate → ADP + glutaryl-CoA(5-) + phosphate  (cytosol)

7. N2-(D-1-carboxylethyl)-L-lysine:NADP+ oxidoreductase (L-lysine-forming)
   H2O + Lysopine + NADP+ ⇌ H+ + L-lysine + NADPH + Pyruvate  (cytosol)
   Genes: EC53638_RS04635 or WP_001295331.1

8. Lysine 2,3-aminomutase (EC 5.4.3.2)
   L-lysine ⇌ (3S)-3,6-Diaminohexanoate  (cytosol)
   Genes: EC53638_RS08020

9. lysine decarboxylase, EC 4.1.1.18
   H+ + L-lysine → 1,5-Diaminopentane + CO2  (cytosol)
   Genes: (WP_000978698.1 or WP_001300904.1) or EC53638_RS08110 or EC53638_RS05620

10. Cadaverine aminotranferase
   1,5-Diaminopentane + 2-Oxoglutarate → L-glutamate + H2O + H+ + Piperideine  (cytosol)

11. Piperideine dehydrogenase, EC 1.5.1
   2 H2O + NAD+ + Piperideine → 5-Aminopentanoate + H+ + NADH  (cytosol)

12. Lysine racemase
   L-lysine ⇌ D-lysine  (cytosol)
   Genes: EC53638_RS09895 or EC53638_RS18040

13. D-2,6-Diaminohexanoic acid 5,6-aminomutase
   D-lysine ⇌ 2,5-Diaminohexanoate  (cytosol)
   Genes: WP_000045305.1

14. 4-hydroxy-tetrahydrodipicolinate synthase
   L-Aspartate 4-semialdehyde + Pyruvate ⇌ 4-hydroxy-tetrahydrodipicolinate + H2O + H+  (cytosol)
   Genes: 344610.7.3855.peg

15. 4-hydroxy-tetrahydrodipicolinate reductase
   4-hydroxy-tetrahydrodipicolinate + H+ + NADH ⇌ H2O + NAD+ + 2,3,4,5-Tetrahydrodipicolinate  (cytosol)
   Genes: 344610.7.1714.peg

16. tetrahydrodipicolinate succinylase, EC 2.3.1.117
   H2O + Succinyl-CoA + 2,3,4,5-Tetrahydrodipicolinate → CoA + N-Succinyl-2-L-amino-6-oxoheptanedioate  (cytosol)
   Genes: 344610.7.1513.peg

17. N-acetyl-L,L-diaminopimelate deacetylase, EC 3.5.1.47
   H2O + N6-Acetyl-LL-2,6-diaminoheptanedioate ⇌ LL-2,6-Diaminoheptanedioate + Acetate  (cytosol)
   Genes: 344610.7.2385_17.peg

18. diaminopimelate epimerase, EC 5.1.1.7
   LL-2,6-Diaminoheptanedioate ⇌ meso-2,6-Diaminoheptanedioate  (cytosol)
   Genes: WP_001160654.1 or EC53638_RS10070

19. diaminopimelate decarboxylase, EC 4.1.1.20
   meso-2,6-Diaminoheptanedioate + H+ → CO2 + L-lysine  (cytosol)
   Genes: 344610.7.2371_22.peg or 344610.7.4277_21.peg

20. HMR 6975, EC 2.1.1.43
   S-Adenosyl-L-methionine + Peptidyl-L-lysine → Protein N6-Methyl-L-Lysine + S-Adenosyl-L-homocysteine  (cytosol)
   Genes: EC53638_RS18580

21. S-Adenosyl-L-Methionine:Cytochrome-C-L-Lysine N6-Methyltransferase, EC 2.1.1.43
   Protein N6-Methyl-L-Lysine + S-Adenosyl-L-methionine → Protein N6,N6-dimethyl-L-lysine + S-Adenosyl-L-homocysteine  (cytosol)
   Genes: EC53638_RS18580

22. succinyl-diaminopimelate desuccinylase, EC 3.5.1.18
   H2O + N-Succinyl-LL-2,6-diaminoheptanedioate → LL-2,6-Diaminoheptanedioate + Succinate  (cytosol)
   Genes: 344610.7.3863.peg

Genes: 344610.7.1714.peg, 344610.7.3855.peg, WP_000799956.1, EC53638_RS12165, 344610.7.249.peg, EC53638_RS04635, WP_001295331.1, WP_000045305.1, 344610.7.2385_17.peg, 344610.7.2371_22.peg, 344610.7.4277_21.peg, WP_001160654.1, EC53638_RS10070, EC53638_RS18580, EC53638_RS08020, WP_000978698.1, WP_001300904.1, EC53638_RS08110, EC53638_RS05620, EC53638_RS09895, EC53638_RS18040, 344610.7.3863.peg, 344610.7.2881_8.peg, 344610.7.1513.peg